One subsystem of iECSF_1327 (pascalaldo/bigg_models_data), a genome-scale metabolic model of an organism or community that the file does not name: 16 reactions and 15 genes.

reaction | equation | compartment | EC | gene rule | PMID
dihydroxy-acid dehydratase (2,3-dihydroxy-3-methylbutanoate) | (R)-2,3-Dihydroxy-3-methylbutanoate -> H2O + 3-Methyl-2-oxobutanoate | cytosol | 4.2.1.9 | ECSF_3612 | -
2-isopropylmalate synthase | 3-Methyl-2-oxobutanoate + H2O + Acetyl-CoA -> 3-Carboxy-3-hydroxy-4-methylpentanoate + H+ + CoA | cytosol | 2.3.3.13 | ECSF_0084 | -
2-isopropylmalate hydratase | H2O + 2-Isopropylmaleate <-> 3-Carboxy-3-hydroxy-4-methylpentanoate | cytosol | 4.2.1.33 | ECSF_0081 and ECSF_0082 | -
valine transaminase | 2-Oxoglutarate + L-Valine <-> L-Glutamate + 3-Methyl-2-oxobutanoate | cytosol | 2.6.1.42, 2.6.1.6 | ECSF_3611 | -
Valine-pyruvate aminotransferase | L-Alanine + 3-Methyl-2-oxobutanoate <-> Pyruvate + L-Valine | cytosol | 2.6.1.66 | ECSF_3407 | -
2-aceto-2-hydroxybutanoate synthase | Pyruvate + H+ + 2-Oxobutanoate -> (S)-2-Aceto-2-hydroxybutanoate + CO2 | cytosol | 2.2.1.6 | (ECSF_3518 and ECSF_3519) or (ECSF_0087 and ECSF_0088) | -
ketol-acid reductoisomerase (2-Acetolactate) | (S)-2-Aceto-2-hydroxybutanoate + H+ + NADPH <-> (R)-2,3-Dihydroxy-3-methylpentanoate + NADP+ | cytosol | 1.1.1.86 | ECSF_3615 | -
Dihydroxy-acid dehydratase (2,3-dihydroxy-3-methylpentanoate) | (R)-2,3-Dihydroxy-3-methylpentanoate -> H2O + (S)-3-Methyl-2-oxopentanoate | cytosol | 4.2.1.9 | ECSF_3612 | -
isoleucine transaminase | 2-Oxoglutarate + L-Isoleucine <-> L-Glutamate + (S)-3-Methyl-2-oxopentanoate | cytosol | 2.6.1.42 | ECSF_3611 | -
leucine transaminase (irreversible) | L-Glutamate + 4-Methyl-2-oxopentanoate -> 2-Oxoglutarate + L-Leucine | cytosol | 2.6.1.42, 2.6.1.6, 2.6.1.67 | ECSF_3611 or ECSF_3915 | -
acetolactate synthase | 2 Pyruvate + H+ -> CO2 + (S)-2-Acetolactate | cytosol | 2.2.1.6 | (ECSF_3518 and ECSF_3519) or (ECSF_0087 and ECSF_0088) | -
ketol-acid reductoisomerase (2,3-dihydroxy-3-methylbutanoate) | (R)-2,3-Dihydroxy-3-methylbutanoate + NADP+ <-> NADPH + H+ + (S)-2-Acetolactate | cytosol | 1.1.1.383, 1.1.1.86 | ECSF_3615 | -
3-isopropylmalate dehydrogenase | 3-Carboxy-2-hydroxy-4-methylpentanoate + NAD+ -> NADH + 3-Carboxy-4-methyl-2-oxopentanoate + H+ | cytosol | 1.1.1.85 | ECSF_0083 | -
2-Oxo-4-methyl-3-carboxypentanoate decarboxylation | 3-Carboxy-4-methyl-2-oxopentanoate + H+ -> CO2 + 4-Methyl-2-oxopentanoate | cytosol | 1.1.1.85 | none (spontaneous) | -
3-isopropylmalate dehydratase | 3-Carboxy-2-hydroxy-4-methylpentanoate <-> H2O + 2-Isopropylmaleate | cytosol | 4.2.1.33 | ECSF_0081 and ECSF_0082 | -
L-threonine deaminase | L-Threonine -> 2-Oxobutanoate + Ammonium | cytosol | 4.3.1.19 | ECSF_2957 or ECSF_3613 | -

Genes: ECSF_3518, ECSF_3519, ECSF_0087, ECSF_0088, ECSF_3612, ECSF_3611, ECSF_0083, ECSF_0081, ECSF_0082, ECSF_0084, ECSF_3615, ECSF_3915, ECSF_2957, ECSF_3613, ECSF_3407

Subsystem: Valine, Leucine, and Isoleucine Metabolism